Nitrogen metabolism in an organism or community that the file does not name
Subsystem of iNS937 (AdrianoSilva19/Lipid_GEM), a genome-scale metabolic model of an organism or community that the file does not name. It holds 15 reactions and 16 genes.

- L-Aspartate + ATP + L-Glutamine + H2O → AMP + L-Asparagine + L-Glutamate + H+ + Diphosphate in the cytoplasm. asparagine synthase (glutamine-hydrolysing), encoded by evm.model.NODE_6552_length_109823_cov_27.990576.1 or NSV4U000449.m.14763 or NSV4U010910.m.29752.
- L-Asparagine + H+ + H2O → L-Aspartate + Ammonium in the peroxisome. asparaginase (EC 3.5.1.1, 3.5.1.38, 3.5.5.4), encoded by NSV4U003721.m.20372 or NSV4U010906.m.29744. Closed in the default model.
- ATP + L-Glutamate + Ammonium → ADP + L-Glutamine + H+ + Phosphate in the mitochondrion. glutamate---ammonia ligase, mitochondria (EC 6.3.1.2), no gene assigned.
- 2 ATP + CO2 + H2O + Ammonium → 2 ADP + Carbamoyl phosphate + 3 H+ + Phosphate in the H. carbamoyl-phosphate synthase (ammonia) (EC 6.3.4.16), encoded by evm.model.NODE_2285_length_75441_cov_58.869011.12 or evm.model.NODE_13541_length_57368_cov_30.726921.4 or evm.model.NODE_2285_length_75441_cov_58.869011.11.
- 6 Reduced ferredoxin + Nitrite → 6 Oxidized ferredoxin + 4 H+ + 2 H2O + Ammonium in the H. Ammonia:ferredoxin oxidoreductase (EC 1.7.7.1), encoded by NSV4U000463.m.14783 or NSV4U000463.m.14785.
- NADH + 2 Nitric oxide + 2 O2 → H+ + NAD+ + 2 Nitrate in the cytoplasm. nitric oxide, NADH2:oxygen oxidoreductase (EC 1.14.12.17), encoded by NSV4U005924.m.23658 or NSV4U016952.m.34812.
- H+ + NADH + Nitrate → H2O + NAD+ + Nitrite in the cytoplasm. nitrate reductase (NADH) (EC 1.7.1.1, 1.7.1.2), encoded by NSV4U000758.m.15397.
- NADPH + 2 Nitric oxide + 2 O2 → H+ + NADP+ + 2 Nitrate in the cytoplasm. nitric oxide, NADPH2:oxygen oxidoreductase (EC 1.14.12.17), encoded by NSV4U005924.m.23658 or NSV4U016952.m.34812.
- H2O + Urocanate → 4-Imidazolone-5-propanoate + H+ in the cytoplasm. urocanase (EC 4.2.1.49), no gene assigned.
- 4-Imidazolone-5-propanoate + H+ + 3 H2O + 2 NAD+ → 4-oxoglutaramate + Formate + 2 NADH + Ammonium in the cytoplasm. 4-oxoglutaramate generation (non-enzymatic), no gene assigned. Closed in the default model.
- 4-oxoglutaramate + H2O → 2-Oxoglutarate + Ammonium in the cytoplasm. Hydrolysis (non-enzymatic), no gene assigned. Closed in the default model.
- 2-Oxoglutarate + L-Glutamine + H+ + NADH → 2 L-Glutamate + NAD+ in the H. glutamate synthase (NADH) (EC 1.4.1.14), encoded by NSV4U000047.m.13881.
- L-Glutamate + H2O + NAD+ → 2-Oxoglutarate + H+ + NADH + Ammonium in the H. glutamate dehydrogenase (EC 1.4.1.2, 1.4.1.3, 1.4.1.4), encoded by NSV4U008426.m.26925. Closed in the default model.
- 2-Oxoglutarate + L-Glutamine + H+ + NADPH → 2 L-Glutamate + NADP+ in the H. glutamate synthase (NADPH), encoded by NSV4U000047.m.13881.
- L-Glutamate + H2O + NADP+ → 2-Oxoglutarate + H+ + NADPH + Ammonium in the H. glutamate dehydrogenase [NAD(P)+], encoded by evm.model.NODE_609_length_15220_cov_41.826805.3. Closed in the default model.

Genes: evm.model.NODE_6552_length_109823_cov_27.990576.1, NSV4U000449.m.14763, NSV4U010910.m.29752, NSV4U003721.m.20372, NSV4U010906.m.29744, NSV4U000047.m.13881, NSV4U008426.m.26925, evm.model.NODE_609_length_15220_cov_41.826805.3, evm.model.NODE_2285_length_75441_cov_58.869011.12, evm.model.NODE_13541_length_57368_cov_30.726921.4, evm.model.NODE_2285_length_75441_cov_58.869011.11, NSV4U000758.m.15397, NSV4U000463.m.14783, NSV4U000463.m.14785, NSV4U005924.m.23658, NSV4U016952.m.34812